A KEGG organism pathway
Organism: Agrobacterium pusense IRBG74 (Prokaryotes > Bacteria > Alphaproteobacteria > Agrobacterium)
Derived from the reference map by orthology, which does not show that the pathway is active here.

## Reaction sequence 1 (genes listed for only part of it)
1. GTP => 2,5-Diamino-6-(5-phospho-D-ribosylamino)pyrimidin-4(3H)-one. GTP + 4 H2O <=> Formate + 2,5-Diamino-6-(5-phospho-D-ribosylamino)pyrimidin-4(3H)-one + 2 Orthophosphate (R00425, EC 3.5.4.25). Catalysed by 3,4-dihydroxy 2-butanone 4-phosphate synthase / GTP cyclohydrolase II: ribA (BN877_I0728).
2. 2,5-Diamino-6-(5-phospho-D-ribosylamino)pyrimidin-4(3H)-one => 5-Amino-6-(5'-phosphoribosylamino)uracil. 2,5-Diamino-6-(5-phospho-D-ribosylamino)pyrimidin-4(3H)-one + H2O <=> 5-Amino-6-(5'-phosphoribosylamino)uracil + Ammonia (R03459, EC 3.5.4.26). Catalysed by diaminohydroxyphosphoribosylaminopyrimidine deaminase / 5-amino-6-(5-phosphoribosylamino)uracil reductase: ribD (BN877_I1162).
3. 5-Amino-6-(5'-phosphoribosylamino)uracil => 5-Amino-6-(5'-phospho-D-ribitylamino)uracil. 5-Amino-6-(5'-phospho-D-ribitylamino)uracil + NADP+ <=> 5-Amino-6-(5'-phosphoribosylamino)uracil + NADPH + H+ (R03458, EC 1.1.1.193). Catalysed by diaminohydroxyphosphoribosylaminopyrimidine deaminase / 5-amino-6-(5-phosphoribosylamino)uracil reductase: ribD.
4. 5-Amino-6-(5'-phospho-D-ribitylamino)uracil => 5-Amino-6-(1-D-ribitylamino)uracil. Reaction R07280. No gene is listed for this step.
5. New starting compound: D-Ribulose 5-phosphate => L-3,4-Dihydroxybutan-2-one 4-phosphate. D-Ribulose 5-phosphate <=> L-3,4-Dihydroxybutan-2-one 4-phosphate + Formate (R07281, EC 4.1.99.12). Catalysed by 3,4-dihydroxy 2-butanone 4-phosphate synthase: ribB (BN877_I2005); 3,4-dihydroxy 2-butanone 4-phosphate synthase / GTP cyclohydrolase II: ribA.
6. 5-Amino-6-(1-D-ribitylamino)uracil + L-3,4-Dihydroxybutan-2-one 4-phosphate => 6,7-Dimethyl-8-(D-ribityl)lumazine. 5-Amino-6-(1-D-ribitylamino)uracil + L-3,4-Dihydroxybutan-2-one 4-phosphate <=> 6,7-Dimethyl-8-(D-ribityl)lumazine + 2 H2O + Orthophosphate (R04457, EC 2.5.1.78). Catalysed by 6,7-dimethyl-8-ribityllumazine synthase: ribH (BN877_I1165).
7. 6,7-Dimethyl-8-(D-ribityl)lumazine => Riboflavin. 2 6,7-Dimethyl-8-(D-ribityl)lumazine <=> Riboflavin + 5-Amino-6-(1-D-ribitylamino)uracil (R00066, EC 2.5.1.9). Catalysed by riboflavin synthase: ribC (BN877_I1163).
8. Riboflavin => FMN. ATP + Riboflavin <=> ADP + FMN (R00549, EC 2.7.1.26). Catalysed by riboflavin kinase / FMN adenylyltransferase: ribF (BN877_I0660).
9. FMN => FAD. ATP + FMN <=> Diphosphate + FAD (R00161, EC 2.7.7.2). Catalysed by riboflavin kinase / FMN adenylyltransferase: ribF.

## Further reactions
* Reduced FMN => Dimethylbenzimidazole. Reduced FMN + Oxygen <=> Dimethylbenzimidazole + D-Erythrose 4-phosphate + H2O (R09083, EC 1.13.11.79). Catalysed by 5,6-dimethylbenzimidazole synthase: bluB (BN877_I1614).
* Dimethylallyl phosphate + Reduced FMN => Prenylated FMNH2. Dimethylallyl phosphate + Reduced FMN <=> Prenylated FMNH2 + Orthophosphate (R11225, EC 2.5.1.129). Catalysed by flavin prenyltransferase: ubiX (BN877_p0541).
* FMN => Reduced FMN. Reduced FMN + NADP+ <=> FMN + NADPH + H+ (R05706, EC 1.5.1.38). Catalysed by FMN reductase: BN877_II0374.
* Prenol => Dimethylallyl phosphate. Prenol + ATP <=> Dimethylallyl phosphate + ADP (R12897, EC 2.7.1.-). Catalysed by hydroxyethylthiazole kinase: thiM (BN877_II1556).

## Compounds on the reference map, across all species
FAD; GTP; FMN; D-Ribulose 5-phosphate; Dimethylallyl diphosphate; Riboflavin; Ribitol; Reduced riboflavin; 5-Amino-6-(5'-phosphoribosylamino)uracil; 2,5-Diamino-6-(5-phospho-D-ribosylamino)pyrimidin-4(3H)-one; FADH2; Prenol; Lumichrome; Reduced FMN; Dimethylbenzimidazole; 6,7-Dimethyl-8-(D-ribityl)lumazine; 5-Amino-6-(5'-phospho-D-ribitylamino)uracil; 5-Amino-6-(1-D-ribitylamino)uracil; 7-Hydroxy-6-methyl-8-ribityllumazine; L-3,4-Dihydroxybutan-2-one 4-phosphate; 2-Amino-5-formylamino-6-(5-phospho-D-ribosylamino)pyrimidin-4(3H)-one; 2,5-Diamino-6-(5-phospho-D-ribitylamino)pyrimidin-4(3H)-one; Dimethylallyl phosphate; Prenylated FMNH2

This pathway is Riboflavin metabolism - Agrobacterium pusense IRBG74.
KEGG pathway rir00740
Class: Metabolism > Metabolism of cofactors and vitamins

## Related pathways
* Pentose phosphate pathway; Pentose and glucuronate interconversions; Purine metabolism; Porphyrin metabolism; Terpenoid backbone biosynthesis
